1196184.3 (emmamglass/PATHGENN): Exchange and demand reactions
Organism: Listeria monocytogenes serotype 1/2a str. 08-6997
43 reactions.

Boundary reactions, cytosol, both ways: H2O2; O2; Sulfite; N2.

Boundary reactions, extracellular, both ways: Co2+; Riboflavin; L-Isoleucine; L-Proline; L-Glutamate; L-Valine; HYXN; Pyridoxol; L-Methionine; L-Lysine; L-Histidine; Phosphate; Folate; Fe2+; L-Tryptophan; K+; BIOT; Mg; Mn2+; Nicotinamide; L-Leucine; Thyminose; Cl-; L-Arginine; L-Tyrosine; Ca2+; L-Cysteine; PAN; Na+; L-Alanine; L-Asparagine; L-Aspartate; L-Glutamine; Glycine; L-Phenylalanine; L-Serine; L-Threonine; D-Glucose.

Boundary reactions, cytosol, leaves the system: Biomass.